Homologous recombination - Rhodococcus sp. 11-3
KEGG pathway rhou03440
Organism: Rhodococcus sp. 11-3 (Prokaryotes > Bacteria > Actinomycetota > Rhodococcus)
The steps and any description are KEGG's general ones. This genome's genes are matched to them by orthology.
Only part of this genome's gene assignments is listed here.
Class: Genetic Information Processing > Replication and repair

[Genes]
  ruvC (KZJ41_13610): crossover junction endodeoxyribonuclease RuvC [K01159; EC 3.1.21.10]
  dnaB (KZJ41_27375): replicative DNA helicase [K02314; EC 5.6.2.3]
  dnaG (KZJ41_17045): DNA primase [K02316; EC 2.7.7.101]
  polA (KZJ41_15740): DNA polymerase I [K02335; EC 2.7.7.7]
  dnaE (KZJ41_16350): DNA polymerase III subunit alpha [K02337; EC 2.7.7.7]
  dnaN (KZJ41_00010): DNA polymerase III subunit beta [K02338; EC 2.7.7.7]
  holA (KZJ41_17285): DNA polymerase III subunit delta [K02340; EC 2.7.7.7]
  KZJ41_02320: DNA polymerase III subunit gamma and tau [K02343; EC 2.7.7.7]
  KZJ41_08425: exonuclease SbcCD subunit D [K03547]
  ruvB (KZJ41_13620): holliday junction DNA helicase RuvB [K03551; EC 5.6.2.4]
  recA (KZJ41_13060): recombination protein RecA [K03553]
  recX (KZJ41_13065): regulatory protein [K03565]
  recD (KZJ41_08525): exodeoxyribonuclease V alpha subunit [K03581; EC 3.1.11.5]
  KZJ41_08520: UvrD-helicase domain-containing protein [K03582; EC 3.1.11.5]
  recC (KZJ41_08515): exodeoxyribonuclease V gamma subunit [K03583; EC 3.1.11.5]
  recO (KZJ41_17095): DNA repair protein RecO (recombination protein O) [K03584]
  recF (KZJ41_00015): DNA replication and repair protein RecF [K03629]
  recN (KZJ41_15285): DNA repair protein RecN (Recombination protein N) [K03631]
  KZJ41_09655: RecQ family ATP-dependent DNA helicase [K03654; EC 5.6.2.4]
  recG (KZJ41_12325): ATP-dependent DNA helicase RecG [K03655; EC 5.6.2.4]
  KZJ41_17990: ATP-dependent DNA helicase UvrD2 [K03657; EC 5.6.2.4]
  KZJ41_14180: primosomal protein N' [K04066; EC 5.6.2.4]
